One subsystem of 2702.335 (emmamglass/Gardnerella_Pangenome), a genome-scale metabolic model of Gardnerella vaginalis: 8 reactions and 6 genes.
The model file names no subsystems; reactions are grouped by the subsystem or pathway that their identifiers have in BiGG, VMH, KEGG or MetaCyc, so a group may be only a fragment of its pathway.
The model names genes by KEGG entries, such as gva:HMPREF0424_1333. These are probably homologs, not this organism's own genes.

reaction | equation | compartment | EC | gene rule | PMID
(R)-Pantoate:NADP+ 2-oxidoreductase | Pantoate + NADP ⇌ 2-Dehydropantoate + NADPH + H+ | cytosol | 1.1.1.169 | gva:HMPREF0424_1333 | -
Acetolactate Synthase | 2 Pyruvate + H+ → ALCTT + CO2 | cytosol | 2.2.1.6 | gva:HMPREF0424_1043 | -
CoA:apo-[acyl-carrier-protein] pantetheinephosphotransferase | apo-ACP + CoA ⇌ Adenosine 3-5-bisphosphate + ACP | cytosol | 2.7.8.-, 2.7.8.7 | gva:HMPREF0424_1194 | -
ATP:pantothenate 4'-phosphotransferase | Pantetheine + ATP ⇌ Phosphopantetheine + ADP + H+ | cytosol | 2.7.1.33, 2.7.1.34 | gva:HMPREF0424_1063 | -
Pantetheine-Phosphate Adenylyltransferase | Phosphopantetheine + ATP → Dephospho-CoA + PPi | cytosol | 2.7.7.3 | gva:HMPREF0424_0332 | -
Dephospho-Coa Kinase | ATP + Dephospho-CoA → ADP + CoA + H+ | cytosol | 2.7.1.24 | gva:HMPREF0424_0605 | -
ATP:pantothenate 4'-phosphotransferase | PAN + ATP ⇌ 4-phosphopantothenate + ADP + H+ | cytosol | 2.7.1.33 | gva:HMPREF0424_1063 | -
ATP:pantothenate 4'-phosphotransferase | N-Pantothenoylcysteine + ATP ⇌ (R)-4'-Phosphopantothenoyl-L-cysteine + ADP + H+ | cytosol | 2.7.1.33 | gva:HMPREF0424_1063 | -

Subsystem: Pantothenate and CoA biosynthesis